# Fatty acid degradation - Legionella pneumophila subsp. pneumophila Lorraine (serogroup 1)
KEGG pathway lpo00071
Organism: Legionella pneumophila subsp. pneumophila Lorraine (serogroup 1) (Prokaryotes > Bacteria > other Gammaproteobacteria > Legionella)
The steps and any description are KEGG's general ones. This genome's genes are matched to them by orthology.
Class: Metabolism > Lipid metabolism

beta-Oxidation (module M00087, complete in this genome)
1) Palmitoyl-CoA => trans-Hexadec-2-enoyl-CoA. Palmitoyl-CoA + FAD <=> trans-Hexadec-2-enoyl-CoA + FADH2 (R01279, EC 1.3.99.-). Catalysed by acyl-CoA dehydrogenase: fadE (LPO_1765), fadE (LPO_0350).
2) trans-Hexadec-2-enoyl-CoA <=> (S)-3-Hydroxyhexadecanoyl-CoA. (S)-3-Hydroxyhexadecanoyl-CoA <=> trans-Hexadec-2-enoyl-CoA + H2O (R04738, EC 4.2.1.17). Catalysed by 3-hydroxyacyl-CoA dehydrogenase / enoyl-CoA hydratase / 3-hydroxybutyryl-CoA epimerase: yfcX (LPO_1616).
3) (S)-3-Hydroxyhexadecanoyl-CoA <=> 3-Oxopalmitoyl-CoA. (S)-3-Hydroxyhexadecanoyl-CoA + NAD+ <=> 3-Oxopalmitoyl-CoA + NADH + H+ (R04737, EC 1.1.1.35). Catalysed by 3-hydroxyacyl-CoA dehydrogenase / enoyl-CoA hydratase / 3-hydroxybutyryl-CoA epimerase: yfcX; 3-hydroxyacyl-CoA dehydrogenase: LPO_1337.
4) 3-Oxopalmitoyl-CoA <=> Tetradecanoyl-CoA + Acetyl-CoA. Tetradecanoyl-CoA + Acetyl-CoA <=> CoA + 3-Oxopalmitoyl-CoA (R03991, EC 2.3.1.16). Catalysed by acetyl-CoA acyltransferase: fadA (LPO_1338).
5) Tetradecanoyl-CoA => trans-Tetradec-2-enoyl-CoA. Tetradecanoyl-CoA + FAD <=> trans-Tetradec-2-enoyl-CoA + FADH2 (R03990, EC 1.3.99.-). Catalysed by acyl-CoA dehydrogenase: fadE.
6) trans-Tetradec-2-enoyl-CoA <=> (S)-3-Hydroxytetradecanoyl-CoA. (S)-3-Hydroxytetradecanoyl-CoA <=> trans-Tetradec-2-enoyl-CoA + H2O (R04740, EC 4.2.1.17). Catalysed by 3-hydroxyacyl-CoA dehydrogenase / enoyl-CoA hydratase / 3-hydroxybutyryl-CoA epimerase: yfcX.
7) (S)-3-Hydroxytetradecanoyl-CoA <=> 3-Oxotetradecanoyl-CoA. (S)-3-Hydroxytetradecanoyl-CoA + NAD+ <=> 3-Oxotetradecanoyl-CoA + NADH (R04739, EC 1.1.1.35). Catalysed by 3-hydroxyacyl-CoA dehydrogenase / enoyl-CoA hydratase / 3-hydroxybutyryl-CoA epimerase: yfcX; 3-hydroxyacyl-CoA dehydrogenase: LPO_1337.
8) 3-Oxotetradecanoyl-CoA <=> Lauroyl-CoA + Acetyl-CoA. Lauroyl-CoA + Acetyl-CoA <=> CoA + 3-Oxotetradecanoyl-CoA (R03858, EC 2.3.1.16). Catalysed by acetyl-CoA acyltransferase: fadA.
9) Lauroyl-CoA => 2-trans-Dodecenoyl-CoA. Lauroyl-CoA + FAD <=> 2-trans-Dodecenoyl-CoA + FADH2 (R03857, EC 1.3.99.-). Catalysed by acyl-CoA dehydrogenase: fadE.
10) 2-trans-Dodecenoyl-CoA <=> (S)-3-Hydroxydodecanoyl-CoA. (S)-3-Hydroxydodecanoyl-CoA <=> 2-trans-Dodecenoyl-CoA + H2O (R04170, EC 4.2.1.17). Catalysed by 3-hydroxyacyl-CoA dehydrogenase / enoyl-CoA hydratase / 3-hydroxybutyryl-CoA epimerase: yfcX.
11) (S)-3-Hydroxydodecanoyl-CoA <=> 3-Oxododecanoyl-CoA. (S)-3-Hydroxydodecanoyl-CoA + NAD+ <=> 3-Oxododecanoyl-CoA + NADH + H+ (R04741, EC 1.1.1.35). Catalysed by 3-hydroxyacyl-CoA dehydrogenase / enoyl-CoA hydratase / 3-hydroxybutyryl-CoA epimerase: yfcX; 3-hydroxyacyl-CoA dehydrogenase: LPO_1337.
12) 3-Oxododecanoyl-CoA <=> Decanoyl-CoA + Acetyl-CoA. Decanoyl-CoA + Acetyl-CoA <=> CoA + 3-Oxododecanoyl-CoA (R04742, EC 2.3.1.16). Catalysed by acetyl-CoA acyltransferase: fadA.
13) Decanoyl-CoA => trans-Dec-2-enoyl-CoA. Decanoyl-CoA + FAD <=> trans-Dec-2-enoyl-CoA + FADH2 (R04754, EC 1.3.99.-). Catalysed by acyl-CoA dehydrogenase: fadE.
14) trans-Dec-2-enoyl-CoA <=> (S)-Hydroxydecanoyl-CoA. (S)-Hydroxydecanoyl-CoA <=> trans-Dec-2-enoyl-CoA + H2O (R04744, EC 4.2.1.17). Catalysed by 3-hydroxyacyl-CoA dehydrogenase / enoyl-CoA hydratase / 3-hydroxybutyryl-CoA epimerase: yfcX.
15) (S)-Hydroxydecanoyl-CoA <=> 3-Oxodecanoyl-CoA. (S)-Hydroxydecanoyl-CoA + NAD+ <=> 3-Oxodecanoyl-CoA + NADH + H+ (R04743, EC 1.1.1.35). Catalysed by 3-hydroxyacyl-CoA dehydrogenase: LPO_1337.
16) 3-Oxodecanoyl-CoA <=> Octanoyl-CoA + Acetyl-CoA. Octanoyl-CoA + Acetyl-CoA <=> CoA + 3-Oxodecanoyl-CoA (R03778, EC 2.3.1.16). Catalysed by acetyl-CoA acyltransferase: fadA.
17) Octanoyl-CoA => trans-Oct-2-enoyl-CoA. Octanoyl-CoA + FAD <=> trans-Oct-2-enoyl-CoA + FADH2 (R03777, EC 1.3.99.-). Catalysed by acyl-CoA dehydrogenase: fadE.
18) trans-Oct-2-enoyl-CoA <=> (S)-3-Hydroxyoctanoyl-CoA. (S)-3-Hydroxyoctanoyl-CoA <=> trans-Oct-2-enoyl-CoA + H2O (R04746, EC 4.2.1.17). Catalysed by 3-hydroxyacyl-CoA dehydrogenase / enoyl-CoA hydratase / 3-hydroxybutyryl-CoA epimerase: yfcX.
19) (S)-3-Hydroxyoctanoyl-CoA <=> 3-Oxooctanoyl-CoA. (S)-3-Hydroxyoctanoyl-CoA + NAD+ <=> 3-Oxooctanoyl-CoA + NADH + H+ (R04745, EC 1.1.1.35). Catalysed by 3-hydroxyacyl-CoA dehydrogenase / enoyl-CoA hydratase / 3-hydroxybutyryl-CoA epimerase: yfcX; 3-hydroxyacyl-CoA dehydrogenase: LPO_1337.
20) 3-Oxooctanoyl-CoA <=> Hexanoyl-CoA + Acetyl-CoA. Hexanoyl-CoA + Acetyl-CoA <=> CoA + 3-Oxooctanoyl-CoA (R04747, EC 2.3.1.16). Catalysed by acetyl-CoA acyltransferase: fadA.
21) Hexanoyl-CoA => trans-Hex-2-enoyl-CoA. Hexanoyl-CoA + FAD <=> trans-Hex-2-enoyl-CoA + FADH2 (R04751, EC 1.3.99.-). Catalysed by acyl-CoA dehydrogenase: fadE.
22) trans-Hex-2-enoyl-CoA <=> (S)-Hydroxyhexanoyl-CoA. (S)-Hydroxyhexanoyl-CoA <=> trans-Hex-2-enoyl-CoA + H2O (R04749, EC 4.2.1.17). Catalysed by 3-hydroxyacyl-CoA dehydrogenase / enoyl-CoA hydratase / 3-hydroxybutyryl-CoA epimerase: yfcX.
23) (S)-Hydroxyhexanoyl-CoA <=> 3-Oxohexanoyl-CoA. (S)-Hydroxyhexanoyl-CoA + NAD+ <=> 3-Oxohexanoyl-CoA + NADH + H+ (R04748, EC 1.1.1.35). Catalysed by 3-hydroxyacyl-CoA dehydrogenase / enoyl-CoA hydratase / 3-hydroxybutyryl-CoA epimerase: yfcX; 3-hydroxyacyl-CoA dehydrogenase: LPO_1337.
24) 3-Oxohexanoyl-CoA <=> Butanoyl-CoA + Acetyl-CoA. Acetyl-CoA + Butanoyl-CoA <=> CoA + 3-Oxohexanoyl-CoA (R01177, EC 2.3.1.16, 2.3.1.9). Catalysed by acetyl-CoA C-acetyltransferase: atoB (LPO_1886), yfcY (LPO_1617); acetyl-CoA acyltransferase: fadA.
25) Butanoyl-CoA => Crotonoyl-CoA. Butanoyl-CoA + FAD <=> FADH2 + Crotonoyl-CoA (R01175, EC 1.3.99.-). Catalysed by acyl-CoA dehydrogenase: fadE.
26) Crotonoyl-CoA <=> (S)-3-Hydroxybutanoyl-CoA. (S)-3-Hydroxybutanoyl-CoA <=> Crotonoyl-CoA + H2O (R03026, EC 4.2.1.17). Catalysed by 3-hydroxyacyl-CoA dehydrogenase / enoyl-CoA hydratase / 3-hydroxybutyryl-CoA epimerase: yfcX.
27) (S)-3-Hydroxybutanoyl-CoA <=> Acetoacetyl-CoA. (S)-3-Hydroxybutanoyl-CoA + NAD+ <=> Acetoacetyl-CoA + NADH + H+ (R01975, EC 1.1.1.35). Catalysed by 3-hydroxyacyl-CoA dehydrogenase / enoyl-CoA hydratase / 3-hydroxybutyryl-CoA epimerase: yfcX; 3-hydroxyacyl-CoA dehydrogenase: LPO_1337.
28) Acetoacetyl-CoA <=> Acetyl-CoA. 2 Acetyl-CoA <=> CoA + Acetoacetyl-CoA (R00238, EC 2.3.1.16, 2.3.1.9). Catalysed by acetyl-CoA C-acetyltransferase: atoB, yfcY; acetyl-CoA acyltransferase: fadA.

Further reactions
* Hexadecanoic acid <=> Palmitoyl-CoA. ATP + Hexadecanoic acid + CoA <=> AMP + Palmitoyl-CoA + Diphosphate (R01280, EC 6.2.1.3). Catalysed by long-chain-fatty-acid---CoA ligase: fadD_lidS (LPO_1568), LPO_2299, LPO_1138, LPO_1037.
* (S)-3-Hydroxybutanoyl-CoA <=> (R)-3-Hydroxybutanoyl-CoA (R03276, EC 5.1.2.3). Catalysed by 3-hydroxyacyl-CoA dehydrogenase / enoyl-CoA hydratase / 3-hydroxybutyryl-CoA epimerase: yfcX.
* Acyl-carrier protein + Long-chain fatty acid <=> Long-chain acyl-[acyl-carrier protein]. ATP + Long-chain fatty acid + Acyl-carrier protein <=> AMP + Diphosphate + Long-chain acyl-[acyl-carrier protein] (R01406, EC 6.2.1.20). Catalysed by acyl-[acyl-carrier-protein]-phospholipid O-acyltransferase / long-chain-fatty-acid--[acyl-carrier-protein] ligase: aas (LPO_0668).
* Glutaryl-CoA => Crotonoyl-CoA. Glutaryl-CoA + FAD <=> FADH2 + Crotonoyl-CoA + CO2 (R02487, EC 1.3.8.6). Catalysed by glutaryl-CoA dehydrogenase: gcdH (LPO_2845).
* Primary alcohol <=> Aldehyde. Primary alcohol + NAD+ <=> Aldehyde + NADH + H+ (R00623, EC 1.1.1.1). Catalysed by alcohol dehydrogenase, propanol-preferring: LPO_2683.
* Fatty acid => omega-Hydroxy fatty acid. Fatty acid + Oxygen + 2 Reduced rubredoxin + 2 H+ <=> omega-Hydroxy fatty acid + 2 Oxidized rubredoxin + H2O (R01347, EC 1.14.15.3). Catalysed by alkane 1-monooxygenase: LPO_3336.
* Reduced rubredoxin + Alkane => Primary alcohol + Oxidized rubredoxin. Alkane + 2 Reduced rubredoxin + Oxygen + 2 H+ <=> 2 Oxidized rubredoxin + Primary alcohol + H2O (R02281, EC 1.14.15.3). Catalysed by alkane 1-monooxygenase: LPO_3336.

Modules complete in this genome
* beta-Oxidation, acyl-CoA synthesis (M00086)
* beta-Oxidation (M00087)
